One subsystem of Model Exported from COBRA Toolbox (CarolinSchulte/bacteroid-metabolism), a genome-scale metabolic model of an organism or community that the file does not name: 44 reactions and 51 genes.

reaction | equation | compartment | EC | gene rule | PMID
NAD-dependent malic enzyme (dme) | NAD + L-Malate => NADH + CO2 + Pyruvate | cytosol_0 | 1.1.1.39 | RL_RS13790 | -
pyruvate dehydrogenase complex E1 - thiamine diphosphate acetaldehyde transferase | Pyruvate + TPP + H+ => CO2 + 2-Hydroxyethyl-ThPP | cytosol_0 | 2.2.1.6 | RL_RS11605 and RL_RS11610 | -
pyruvate dehydrogenase complex E1 - pyruvate dehydrogenase | Lipoamide + 2-Hydroxyethyl-ThPP <=> TPP + S-Acetyldihydrolipoamide | cytosol_0 | 1.2.4.1 | RL_RS11605 and RL_RS11610 | -
2-oxoglutarate dehydrogenase E1 component - reaction 1 | 2-Oxoglutarate + TPP + H+ => CO2 + 3-Carboxy-1-hydroxypropyl-ThPP | cytosol_0 | 1.2.4.2 | RL_RS22870 | -
2-oxoglutarate dehydrogenase E1 component - reaction 2 | Lipoamide + 3-Carboxy-1-hydroxypropyl-ThPP => TPP + S-Succinyldihydrolipoamide | cytosol_0 | 1.2.4.2 | RL_RS22870 | -
2-oxoglutarate dehydrogenase E2 component | Succinyl-CoA + Dihydrolipoamide <=> CoA + S-Succinyldihydrolipoamide | cytosol_0 | 2.3.1.61 | RL_RS22860 | -
pyruvate dehydrogenase complex E2 - dihydrolipoyl transacetylase | Acetyl-CoA + Dihydrolipoamide <=> CoA + S-Acetyldihydrolipoamide | cytosol_0 | 2.3.1.12 | RL_RS11615 | -
pyruvate carboxylase | ATP + Pyruvate + H2CO3 => ADP + Phosphate + Oxaloacetate + H+ | cytosol_0 | 6.4.1.1 | RL_RS23885 | -
phosphoenolpyruvate carboxykinase | ATP + Oxaloacetate => ADP + CO2 + Phosphoenolpyruvate | cytosol_0 | 4.1.1.49 | RL_RS00185 | -
pyruvate kinase | ADP + Phosphoenolpyruvate + H+ => ATP + Pyruvate | cytosol_0 | 2.7.1.40 | RL_RS20955 | -
2-dehydro-3-deoxy-D-gluconate-6-phosphate D-glyceraldehyde-3-phosphate-lyase | 2-Keto-3-deoxy-6-phosphogluconate <=> Pyruvate + Glyceraldehyde3-phosphate | cytosol_0 | 4.2.1.14 | RL_RS21465 | -
triose phosphate isomerase | Glyceraldehyde3-phosphate <=> Glycerone-phosphate | cytosol_0 | 5.3.1.1 | RL_RS12945 or RL_RS33970 | -
fructose bisphosphate aldolase | D-fructose-1,6-bisphosphate <=> Glycerone-phosphate + Glyceraldehyde3-phosphate | cytosol_0 | 4.1.2.13 | RL_RS20705 or RL_RS33070 | -
glyceraldehyde 3-phosphate dehydrogenase | NAD + Phosphate + Glyceraldehyde3-phosphate <=> NADH + H+ + 1,3-Bisphospho-D-glycerate | cytosol_0 | 1.2.1.12 | RL_RS20675 | -
phosphoglycerate kinase | ATP + 3-Phosphoglycerate <=> ADP + 1,3-Bisphospho-D-glycerate | cytosol_0 | 2.7.2.3 | RL_RS20700 | -
transketolase - erythrulose-4-phosphate xylulose-5-phosphate | D-fructose-6-phosphate + Glyceraldehyde3-phosphate <=> D-Xylulose5-phosphate + D-Erythrose4-phosphate | cytosol_0 | 2.2.1.1 | RL_RS20670 | -
ribulose-5-phosphate epimerase | D-Ribulose5-phosphate <=> D-Xylulose5-phosphate | cytosol_0 | 5.1.3.1 | RL_RS13395 | -
transketolase - ribose-5-phosphate xylulose-5-phosphate | Glyceraldehyde3-phosphate + Sedoheptulose7-phosphate <=> ribose-5-phosphate + D-Xylulose5-phosphate | cytosol_0 | 2.2.1.1 | RL_RS20670 | -
ribose-5-phosphate isomerase | ribose-5-phosphate <=> D-Ribulose5-phosphate | cytosol_0 | 5.3.1.6 | RL_RS13935 or RL_RS33975 | -
transaldolase | Glyceraldehyde3-phosphate + Sedoheptulose7-phosphate <=> D-fructose-6-phosphate + D-Erythrose4-phosphate | cytosol_0 | 2.2.1.2 | RL_RS21670 | -
Pyrophosphate:D-fructose-6-phosphate 1-phosphotransferase | PPi + D-fructose-6-phosphate <=> Phosphate + H+ + D-fructose-1,6-bisphosphate | cytosol_0 | 2.7.1.90 | RL_RS17105 | -
glucose-6-phosphate isomerase - reaction 1 | beta-D-Glucose 6-phosphate <=> D-fructose-6-phosphate | cytosol_0 | 5.3.1.9 | RL_RS02635 | -
D-fructose 6-phosphotransferase | ATP + D-Fructose <=> ADP + H+ + D-fructose-6-phosphate | cytosol_0 | 2.7.1.1 | RL_RS02625 and RL_RS25550 | -
phosphopyruvate hydratase - enolase | 2-Phospho-D-glycerate <=> H2O + Phosphoenolpyruvate | cytosol_0 | 4.2.1.11 | RL_RS11595 | -
NAD-dependent malate dehydrogenase | NAD + L-Malate <=> NADH + Oxaloacetate + H+ | cytosol_0 | 1.1.1.37 | RL_RS22890 | -
citrate synthase | H2O + Acetyl-CoA + Oxaloacetate => CoA + H+ + Citrate | cytosol_0 | 2.3.3.1 | RL_RS11570 | -
citrate hydroxymutase | Citrate <=> Isocitrate | cytosol_0 | 4.2.1.3 | RL_RS23365 | -
isocitrate dehydrogenase- reaction 1 | NADP + Isocitrate <=> NADPH + H+ + Oxalosuccinate | cytosol_0 | 1.1.1.42 | RL_RS13585 | -
isocitrate dehydrogenase- reaction 2 | H+ + Oxalosuccinate => CO2 + 2-Oxoglutarate | cytosol_0 | 1.1.1.42 | RL_RS13585 | -
NADP-dependent malic enzyme (tme) | NADP + L-Malate => NADPH + CO2 + Pyruvate | cytosol_0 | 1.1.1.40 | RL_RS02125 | -
succinate-CoA synthetase | ATP + CoA + Succinate <=> ADP + Phosphate + Succinyl-CoA | cytosol_0 | 6.2.1.5 | RL_RS22875 and RL_RS22885 | -
succinate dehydrogenase | FAD + Succinate <=> Fumarate + FADH2 | cytosol_0 | 1.3.5.1 | RL_RS22910 and RL_RS22920 and RL_RS22925 and RL_RS22915 | -
fumarate hydratase | L-Malate <=> H2O + Fumarate | cytosol_0 | 4.2.1.2 | RL_RS13950 or RL_RS13960 | -
glucose-1-phosphate phosphomutase | Glucose-1-phosphate <=> D-glucose-6-phosphate | cytosol_0 | 5.4.2.2 | RL_RS21240 | -
glucose-6-phosphate 1-dehydrogenase | NADP + D-glucose-6-phosphate <=> NADPH + H+ + 6-phospho-D-glucono-1-5-lactone | cytosol_0 | 1.1.1.49 | RL_RS03945 | -
phosphogluconolactonase | H2O + 6-phospho-D-glucono-1-5-lactone => H+ + 6-Phospho-D-gluconate | cytosol_0 | 3.1.1.31 | RL_RS03940 | -
6-Phospho-D-gluconate:NADP+ 2-oxidoreductase (decarboxylating) | NADP + 6-Phospho-D-gluconate => NADPH + CO2 + D-Ribulose5-phosphate | cytosol_0 | 1.1.1.44 | RL_RS14495 or RL_RS20625 | -
phosphogluconate dehydratase | 6-Phospho-D-gluconate => H2O + 2-Keto-3-deoxy-6-phosphogluconate | cytosol_0 | 4.2.1.12 | RL_RS03935 | -
glucose-6-phosphate isomerase - reaction 2 | D-glucose-6-phosphate <=> beta-D-Glucose 6-phosphate | cytosol_0 | 5.1.3.15 | RL_RS02635 | -
D-glucose 6-phosphotransferase | ATP + D-Glucose <=> ADP + H+ + D-glucose-6-phosphate | cytosol_0 | 2.7.1.1 | RL_RS00960 | -
phosphoglycerate mutase | 2-Phospho-D-glycerate <=> 3-Phosphoglycerate | cytosol_0 | 5.4.2.11 | RL_RS00945 | -
pyruvate dehydrogenase complex E3 - dihydrolipoamide dehydrogenase | NAD + Dihydrolipoamide <=> NADH + H+ + Lipoamide | cytosol_0 | 1.8.1.4 | RL_RS11630 | -
2-oxoglutarate dehydrogenase E3 component | NAD + Dihydrolipoamide <=> NADH + H+ + Lipoamide | cytosol_0 | 1.8.1.4 | RL_RS22840 | -
sucrose hydrolase | H2O + Sucrose => D-Glucose + D-Fructose | cytosol_0 | 3.2.1.48 | RL_RS03920 or RL_RS35695 | -

Genes: RL_RS11605, RL_RS11610, RL_RS20955, RL_RS13790, RL_RS02125, RL_RS13585, RL_RS00185, RL_RS22890, RL_RS23885, RL_RS11570, RL_RS22875, RL_RS22885, RL_RS22910, RL_RS22920, RL_RS22925, RL_RS22915, RL_RS22870, RL_RS11595, RL_RS17105, RL_RS03945, RL_RS21240, RL_RS12945, RL_RS33970, RL_RS13935, RL_RS33975, RL_RS20675, RL_RS20670, RL_RS20705, RL_RS33070, RL_RS13950, RL_RS13960, RL_RS23365, RL_RS20700, RL_RS00945, RL_RS14495, RL_RS20625, RL_RS13395, RL_RS11630, RL_RS22840, RL_RS21670, RL_RS03940, RL_RS03935, RL_RS11615, RL_RS22860, RL_RS02635, RL_RS21465, RL_RS03920, RL_RS35695, RL_RS00960, RL_RS02625, RL_RS25550

Subsystem: Central carbon metabolism